The Consensus Genome-Scale Metabolic Model of Yeast (hongzhonglu/digital_cell_course): Dipeptidases
Organism: Saccharomyces cerevisiae S288C
12 reactions and 3 genes.

- H2O + Met-Ala <=> L-methionine + L-alanine in the vacuole. Methionine aminopeptidase 2 (MAP 2) (MetAP 2) (EC 3.4.11.18) (Peptidase M), encoded by MAP2 or MAP1. added after new annotation (PR #142)
- H2O + Ala-Gly <=> L-alanine + L-glycine in the vacuole. Vacuolar aminopeptidase 1 (EC 3.4.11.22) (Aminopeptidase yscI) (Leucine aminopeptidase IV) (LAPIV) (Lysosomal aminopeptidase III) (Polypeptidase) (Vacuolar aminopeptidase I), encoded by APE1. added after new annotation (PR #142)
- H2O + Ala-Leu <=> L-leucine + L-alanine in the vacuole. Vacuolar aminopeptidase 1 (EC 3.4.11.22) (Aminopeptidase yscI) (Leucine aminopeptidase IV) (LAPIV) (Lysosomal aminopeptidase III) (Polypeptidase) (Vacuolar aminopeptidase I), encoded by APE1. added after new annotation (PR #142)
- H2O + Gly-Met => L-methionine + L-glycine in the vacuole. dipeptidase (EC 3.4.13.18), no gene assigned. added after the Biolog update (PR #149); rhea:37323;Gly-Met_N Source
- H2O + Ala-Asp => L-aspartate + L-alanine in the vacuole. dipeptidase (EC 3.4.13.18), no gene assigned. added after the Biolog update (PR #149); rhea:37267;Ala-Asp_N Source
- H2O + Ala-Glu => L-glutamate + L-alanine in the vacuole. L-alanyl-gamma-L-glutamate peptidase (EC 3.4.13.18), no gene assigned. added after the Biolog update (PR #149); rhea:29335;Ala-Glu_N Source
- H2O + Ala-Gln => L-glutamine + L-alanine in the vacuole. cytosol nonspecific dipeptidase (EC 3.4.13.18), no gene assigned. added after the Biolog update (PR #149); rhea:37275;Ala-Gln_N Source
- H2O + Ala-His => L-histidine + L-alanine in the vacuole. Cytosol non-specific dipeptidase (EC 3.4.13.18), no gene assigned. added after the Biolog update (PR #149); rhea:37283;Ala-His_N Source
- H2O + Ala-Thr => L-alanine + L-threonine in the vacuole. Cytosol non-specific dipeptidase (EC 3.4.13.18), no gene assigned. added after the Biolog update (PR #149); rhea:37299;Ala-Thr_N Source
- H2O + Gly-Asn => L-asparagine + L-glycine in the vacuole. Cytosol non-specific dipeptidase (EC 3.4.13.18), no gene assigned. added after the Biolog update (PR #149); rhea:37307;Gly-Asn_N Source
- H2O + Gly-Gln => L-glutamine + L-glycine in the vacuole. Cytosol non-specific dipeptidase (EC 3.4.13.18), no gene assigned. added after the Biolog update (PR #149); rhea:37315;Gly-Gln_N Source
- H2O + Gly-Glu => L-glutamate + L-glycine in the vacuole. cytosol nonspecific dipeptidase (EC 3.4.13.18), no gene assigned. added after the Biolog update (PR #149); rhea:36463;Gly-Glu_N Source